Transport, Inner Membrane in an organism or community that the file does not name (part 1 of 2)
Subsystem of SRR9274824.asm1 (Gibbons-Lab/2021_microbiome_course_data), a genome-scale metabolic model of an organism or community that the file does not name. It holds 209 reactions and 97 genes.
The model file names no subsystems; reactions are grouped by the subsystem or pathway that their identifiers have in BiGG, VMH, KEGG or MetaCyc, so a group may be only a fragment of its pathway.

1. 1,2 diacylglycerol transport via flipping (periplasm to cytoplasm, n-C14:0)
   1,2-Diacyl-sn-glycerol (ditetradecanoyl, n-C14:0) [periplasm] => 1,2-Diacyl-sn-glycerol (ditetradecanoyl, n-C14:0) [cytosol]

2. 1,2 diacylglycerol transport via flipping (periplasm to cytoplasm, n-C14:1)
   1,2-Diacyl-sn-glycerol (ditetradec-7-enoyl, n-C14:1) [periplasm] => 1,2-Diacyl-sn-glycerol (ditetradec-7-enoyl, n-C14:1) [cytosol]

3. 1,2 diacylglycerol transport via flipping (periplasm to cytoplasm, n-C16:0)
   1,2-Diacyl-sn-glycerol (dihexadecanoyl, n-C16:0) [periplasm] => 1,2-Diacyl-sn-glycerol (dihexadecanoyl, n-C16:0) [cytosol]

4. 1,2 diacylglycerol transport via flipping (periplasm to cytoplasm, n-C16:1)
   1,2-Diacyl-sn-glycerol (dihexadec-9-enoyl, n-C16:1) [periplasm] => 1,2-Diacyl-sn-glycerol (dihexadec-9-enoyl, n-C16:1) [cytosol]

5. 1,2 diacylglycerol transport via flipping (periplasm to cytoplasm, n-C18:0)
   1,2-Diacyl-sn-glycerol (dioctadecanoyl, n-C18:0) [periplasm] => 1,2-Diacyl-sn-glycerol (dioctadecanoyl, n-C18:0) [cytosol]

6. 1,2 diacylglycerol transport via flipping (periplasm to cytoplasm, n-C18:1)
   1,2-Diacyl-sn-glycerol (dioctadec-11-enoyl, n-C18:1) [periplasm] => 1,2-Diacyl-sn-glycerol (dioctadec-11-enoyl, n-C18:1) [cytosol]

7. 2 5 diketo D gluconate transport via proton symport  reversible  periplasm
   2,5-diketo-D-gluconate [periplasm] + H+ [periplasm] => 2,5-diketo-D-gluconate [cytosol] + H+ [cytosol]

8. 2-Acyl-sn-glycero-3-phosphoethanolamine (n-C12:0) transporter via facilitated diffusion (periplasm)
   2-Acyl-sn-glycero-3-phosphoethanolamine (n-C12:0) [periplasm] => 2-Acyl-sn-glycero-3-phosphoethanolamine (n-C12:0) [cytosol]

9. 2-Acyl-sn-glycero-3-phosphoethanolamine (n-C14:0) transporter via facilitated diffusion (periplasm)
   2-Acyl-sn-glycero-3-phosphoethanolamine (n-C14:0) [periplasm] => 2-Acyl-sn-glycero-3-phosphoethanolamine (n-C14:0) [cytosol]

10. 2-Acyl-sn-glycero-3-phosphoethanolamine (n-C14:1) transporter via facilitated diffusion (periplasm)
   2-Acyl-sn-glycero-3-phosphoethanolamine (n-C14:1) [periplasm] => 2-Acyl-sn-glycero-3-phosphoethanolamine (n-C14:1) [cytosol]

11. 2-Acyl-sn-glycero-3-phosphoethanolamine (n-C16:0) transporter via facilitated diffusion (periplasm)
   2-Acyl-sn-glycero-3-phosphoethanolamine (n-C16:0) [periplasm] => 2-Acyl-sn-glycero-3-phosphoethanolamine (n-C16:0) [cytosol]

12. 2-Acyl-sn-glycero-3-phosphoethanolamine (n-C16:1) transporter via facilitated diffusion (periplasm)
   2-Acyl-sn-glycero-3-phosphoethanolamine (n-C16:1) [periplasm] => 2-Acyl-sn-glycero-3-phosphoethanolamine (n-C16:1) [cytosol]

13. 2-Acyl-sn-glycero-3-phosphoethanolamine (n-C18:0) transporter via facilitated diffusion (periplasm)
   2-Acyl-sn-glycero-3-phosphoethanolamine (n-C18:0) [periplasm] => 2-Acyl-sn-glycero-3-phosphoethanolamine (n-C18:0) [cytosol]

14. 2-Acyl-sn-glycero-3-phosphoethanolamine (n-C18:1) transporter via facilitated diffusion (periplasm)
   2-Acyl-sn-glycero-3-phosphoethanolamine (n-C18:1) [periplasm] => 2-Acyl-sn-glycero-3-phosphoethanolamine (n-C18:1) [cytosol]

15. 2-Acyl-sn-glycero-3-phosphoglycerol (n-C12:0) transporter via facilitated diffusion (periplasm)
   2-Acyl-sn-glycero-3-phosphoglycerol (n-C12:0) [periplasm] => 2-Acyl-sn-glycero-3-phosphoglycerol (n-C12:0) [cytosol]

16. 2-Acyl-sn-glycero-3-phosphoglycerol (n-C14:0) transporter via facilitated diffusion (periplasm)
   2-Acyl-sn-glycero-3-phosphoglycerol (n-C14:0) [periplasm] => 2-Acyl-sn-glycero-3-phosphoglycerol (n-C14:0) [cytosol]

17. 2-Acyl-sn-glycero-3-phosphoglycerol (n-C14:1) transporter via facilitated diffusion (periplasm)
   2-Acyl-sn-glycero-3-phosphoglycerol (n-C14:1) [periplasm] => 2-Acyl-sn-glycero-3-phosphoglycerol (n-C14:1) [cytosol]

18. 2-Acyl-sn-glycero-3-phosphoglycerol (n-C16:0) transporter via facilitated diffusion (periplasm)
   2-Acyl-sn-glycero-3-phosphoglycerol (n-C16:0) [periplasm] => 2-Acyl-sn-glycero-3-phosphoglycerol (n-C16:0) [cytosol]

19. 2-Acyl-sn-glycero-3-phosphoglycerol (n-C16:1) transporter via facilitated diffusion (periplasm)
   2-Acyl-sn-glycero-3-phosphoglycerol (n-C16:1) [periplasm] => 2-Acyl-sn-glycero-3-phosphoglycerol (n-C16:1) [cytosol]

20. 2-Acyl-sn-glycero-3-phosphoglycerol (n-C18:0) transporter via facilitated diffusion (periplasm)
   2-Acyl-sn-glycero-3-phosphoglycerol (n-C18:0) [periplasm] => 2-Acyl-sn-glycero-3-phosphoglycerol (n-C18:0) [cytosol]

21. 2-Acyl-sn-glycero-3-phosphoglycerol (n-C18:1) transporter via facilitated diffusion (periplasm)
   2-Acyl-sn-glycero-3-phosphoglycerol (n-C18:1) [periplasm] => 2-Acyl-sn-glycero-3-phosphoglycerol (n-C18:1) [cytosol]

22. 2 ketogluconate transporter
   2-Dehydro-D-gluconate [periplasm] + H+ [periplasm] => 2-Dehydro-D-gluconate [cytosol] + H+ [cytosol]

23. 3OXOADPt LPAREN pp RPAREN
   3-Oxoadipate [periplasm] + H+ [periplasm] => 3-Oxoadipate [cytosol] + H+ [cytosol]
   Genes: k141_21_44

24. 4-aminobutyrate transport in via proton symport (periplasm)
   4-Aminobutanoate [periplasm] + H+ [periplasm] => 4-Aminobutanoate [cytosol] + H+ [cytosol]
   Genes: k141_51_18

25. N-Acetyl-D-glucosamine transport via PEP:Pyr PTS  (periplasm)
   N-Acetyl-D-glucosamine [periplasm] + Phosphoenolpyruvate [cytosol] => N-Acetyl-D-glucosamine 6-phosphate [cytosol] + Pyruvate [cytosol]
   Genes: k141_24_70 or k141_55_104 or (k141_24_70 and k141_55_104)

26. Adenine transport via proton symport (reversible) (periplasm)
   Adenine [periplasm] + H+ [periplasm] => Adenine [cytosol] + H+ [cytosol]
   Genes: k141_28_46 or k141_55_193

27. AEP transport via ABC system periplasm
   2-Aminoethylphosphonate [periplasm] + ATP [cytosol] + H2O [cytosol] => 2-Aminoethylphosphonate [cytosol] + ADP [cytosol] + H+ [cytosol] + Phosphate [cytosol]
   Genes: k141_21_95 or k141_53_9

28. 2-oxoglutarate reversible transport via symport (periplasm)
   2-Oxoglutarate [periplasm] + H+ [periplasm] => 2-Oxoglutarate [cytosol] + H+ [cytosol]
   Genes: k141_21_44

29. D-alanyl-D-alanine (DalaDala) transport via ABC system (periplasm)
   D-Alanyl-D-alanine [periplasm] + ATP [cytosol] + H2O [cytosol] => ADP [cytosol] + D-Alanyl-D-alanine [cytosol] + H+ [cytosol] + Phosphate [cytosol]
   Genes: (k141_41_51 and k141_41_52 and k141_59_155) or (k141_41_51 and k141_41_52 and k141_7_3) or (k141_41_53 and k141_59_114 and k141_59_155) or (k141_41_49 and k141_41_53 and k141_59_114 and k141_59_155) or (k141_41_51 and k141_41_52 and k141_59_155 and k141_7_3) or (k141_41_52 and k141_59_113 and k141_59_114 and k141_59_155) or (k141_59_113 and k141_59_114 and k141_59_153 and k141_59_155) or (k141_59_113 and k141_59_114 and k141_59_116 and k141_59_153 and k141_59_155)

30. Arbutin transport via PEP:Pyr PTS (periplasm)
   Arbutin [periplasm] + Phosphoenolpyruvate [cytosol] => Arbutin 6-phosphate [cytosol] + Pyruvate [cytosol]
   Genes: k141_24_70 or (k141_24_70 and k141_55_104)

31. L-arabinose transport via ABC system (periplasm), EC 3.6.3.17
   L-Arabinose [periplasm] + ATP [cytosol] + H2O [cytosol] => ADP [cytosol] + L-Arabinose [cytosol] + H+ [cytosol] + Phosphate [cytosol]
   Genes: k141_21_64 or k141_55_42 or k141_55_45

32. L-arabinose transport via proton symport (periplasm)
   L-Arabinose [periplasm] + H+ [periplasm] => L-Arabinose [cytosol] + H+ [cytosol]
   Genes: k141_55_105

33. L-arginine transport via ABC system (periplasm), EC 3.6.3.21
   L-Arginine [periplasm] + ATP [cytosol] + H2O [cytosol] => ADP [cytosol] + L-Arginine [cytosol] + H+ [cytosol] + Phosphate [cytosol]
   Genes: k141_42_36 or (k141_21_105 and k141_41_34) or (k141_41_34 and k141_42_36) or (k141_21_105 and k141_21_54 and k141_42_87) or (k141_21_105 and k141_41_33 and k141_42_87) or (k141_21_106 and k141_21_51 and k141_21_53) or (k141_41_33 and k141_41_34 and k141_42_36)

34. L lysine transport in via proton symport  periplasm
   L-Arginine [periplasm] + H+ [periplasm] => L-Arginine [cytosol] + H+ [cytosol]
   Genes: k141_58_24

35. L-asparagine reversible transport via proton symport (periplasm)
   L-Asparagine [periplasm] + H+ [periplasm] => L-Asparagine [cytosol] + H+ [cytosol]
   Genes: k141_58_24

36. Arsenite transporter via sodium antiport (periplasm)
   Arsenite [cytosol] + Sodium [periplasm] => Arsenite [periplasm] + Sodium [cytosol]
   Genes: k141_54_51

37. L-aspartate transport via ABC system (periplasm), EC 3.6.3.21
   L-Aspartate [periplasm] + ATP [cytosol] + H2O [cytosol] => ADP [cytosol] + L-Aspartate [cytosol] + H+ [cytosol] + Phosphate [cytosol]
   Genes: (k141_21_51 and k141_21_53) or (k141_21_51 and k141_42_36) or (k141_21_106 and k141_21_51 and k141_21_53) or (k141_21_51 and k141_21_53 and k141_42_36)

38. Succinate:aspartate antiporter (periplasm)
   L-Aspartate [periplasm] + Succinate [cytosol] <=> L-Aspartate [cytosol] + Succinate [periplasm]
   Genes: k141_23_59

39. Succinate:fumarate antiporter (periplasm)
   Fumarate [periplasm] + Succinate [cytosol] <=> Fumarate [cytosol] + Succinate [periplasm]
   Genes: k141_23_59

40. Succinate:malate antiporter (periplasm)
   L-Malate [periplasm] + Succinate [cytosol] <=> L-Malate [cytosol] + Succinate [periplasm]
   Genes: k141_23_59

41. Beta-alanine transport in via proton symport (periplasm)
   Beta-Alanine [periplasm] + H+ [periplasm] => Beta-Alanine [cytosol] + H+ [cytosol]
   Genes: k141_3_61 or k141_51_18

42. Bicarbonate transport via ABC system (periplasm)
   ATP [cytosol] + H2O [cytosol] + Bicarbonate [periplasm] => ADP [cytosol] + H+ [cytosol] + Bicarbonate [cytosol] + Phosphate [cytosol]
   Genes: k141_28_51

43. Benzyl alcohol transport in via proton symport (periplasm)
   Benzyl alcohol [periplasm] + H+ [periplasm] => Benzyl alcohol [cytosol] + H+ [cytosol]

44. Calcium transport via ABC system (periplasm), EC 3.6.3.8
   ATP [cytosol] + Calcium [periplasm] + H2O [cytosol] => ADP [cytosol] + Calcium [cytosol] + H+ [cytosol] + Phosphate [cytosol]
   Genes: k141_2_24 or k141_59_107

45. Lysine/Cadaverine antiporter (periplasm)
   1,5-Diaminopentane [cytosol] + H+ [periplasm] + L-Lysine [periplasm] => 1,5-Diaminopentane [periplasm] + H+ [cytosol] + L-Lysine [cytosol]

46. Cellobiose transport via PEPPyr PTS
   Cellobiose [extracellular space] + Phosphoenolpyruvate [cytosol] => 6-Phospho-beta-D-glucosyl-(1,4)-D-glucose [cytosol] + Pyruvate [cytosol]
   Genes: k141_24_70 or (k141_24_70 and k141_55_104)

47. L-Cysteinylglycine (Cys-Gly) transport via ABC system (periplasm)
   ATP [cytosol] + Cys Gly [periplasm] + H2O [cytosol] => ADP [cytosol] + Cys Gly [cytosol] + H+ [cytosol] + Phosphate [cytosol]
   Genes: (k141_41_53 and k141_59_114 and k141_59_155) or (k141_41_49 and k141_41_53 and k141_59_114 and k141_59_155) or (k141_41_52 and k141_59_113 and k141_59_114 and k141_59_155) or (k141_59_113 and k141_59_114 and k141_59_153 and k141_59_155) or (k141_59_113 and k141_59_114 and k141_59_116 and k141_59_153 and k141_59_155)

48. Chitobiose transport via PEP:Pyr PTS (periplasm)
   N,N'-diacetylchitobiose [periplasm] + Phosphoenolpyruvate [cytosol] => Diacetylchitobiose-6-phosphate [cytosol] + Pyruvate [cytosol]
   Genes: k141_24_70

49. Citrate proton symport periplasm
   Citrate [periplasm] + H+ [periplasm] => Citrate [cytosol] + H+ [cytosol]
   Genes: k141_21_44 or k141_46_60

50. Chloramphenicol transport via diffusion  periplasm to cytosol
   Chloramphenicol [periplasm] => Chloramphenicol [cytosol]

51. CO2 transporter via diffusion (periplasm)
   CO2 [periplasm] <=> CO2 [cytosol]
   Genes: none (spontaneous)

52. Creatine transport via proton symport  reversible  periplasm
   Creatine cytosol [periplasm] + H+ [periplasm] => Creatine cytosol [cytosol] + H+ [cytosol]
   Genes: k141_21_44

53. L-carnitine transport via ABC system (periplasm)
   ATP [cytosol] + L-Carnitine [periplasm] + H2O [cytosol] => ADP [cytosol] + L-Carnitine [cytosol] + H+ [cytosol] + Phosphate [cytosol]
   Genes: k141_3_75

54. L-carnitine outward transport (H+ antiport)
   L-Carnitine [periplasm] + H+ [periplasm] => L-Carnitine [cytosol] + H+ [cytosol]
   Genes: k141_21_44

55. Cretinine transport via proton symport  reversible  periplasm
   Creatinine [periplasm] + H+ [periplasm] => Creatinine [cytosol] + H+ [cytosol]

56. Crotonobetaine transport via ABC system (periplasm)
   ATP [cytosol] + Crotonobetaine [periplasm] + H2O [cytosol] => ADP [cytosol] + Crotonobetaine [cytosol] + H+ [cytosol] + Phosphate [cytosol]
   Genes: k141_3_75

57. Cronobetaine outward transport (H+ antiport)
   Crotonobetaine [periplasm] + H+ [periplasm] <=> Crotonobetaine [cytosol] + H+ [cytosol]
   Genes: k141_21_44

58. Copper transport via ABC system (periplasm), EC 3.6.3.4
   ATP [cytosol] + Copper [periplasm] + H2O [cytosol] => ADP [cytosol] + Copper [cytosol] + H+ [cytosol] + Phosphate [cytosol]
   Genes: k141_24_68 or (k141_42_159 and k141_42_160)

59. Co transport via diffusion (periplasm to cytosol)
   Carbon monoxide [periplasm] <=> Carbon monoxide [cytosol]
   Genes: none (spontaneous)

60. D-alanine transport via ABC peptide transporter
   D-Alanine [periplasm] + ATP [cytosol] + H2O [cytosol] => ADP [cytosol] + D-Alanine [cytosol] + H+ [cytosol] + Phosphate [cytosol]
   Genes: k141_55_11 and k141_55_12 and k141_55_13 and k141_55_14

61. D-alanine transport in via proton symport (periplasm)
   D-Alanine [periplasm] + H+ [periplasm] => D-Alanine [cytosol] + H+ [cytosol]
   Genes: k141_3_61

62. D-serine transport in via proton symport (periplasm)
   H+ [periplasm] + D-Serine [periplasm] => H+ [cytosol] + D-Serine [cytosol]
   Genes: k141_3_61

63. 1-deoxy-d-xyluose transport
   1-deoxy-D-xylulose [periplasm] + H+ [periplasm] => 1-deoxy-D-xylulose [cytosol] + H+ [cytosol]

64. Ethanolamine transport in via proton symport
   Ethanolamine [periplasm] + H+ [periplasm] => Ethanolamine [cytosol] + H+ [cytosol]
   Genes: k141_42_4

65. Formaldehyde transport via diffusion (periplasm)
   Formaldehyde [periplasm] <=> Formaldehyde [cytosol]
   Genes: none (spontaneous)

66. Enterochelin transport2 via ABC system periplasm
   ATP [cytosol] + Enterochelin [cytosol] + H2O [cytosol] => ADP [cytosol] + Enterochelin [periplasm] + H+ [cytosol] + Phosphate [cytosol]
   Genes: k141_3_41

67. Fructose transport via PEP:Pyr PTS (f6p generating) (periplasm)
   D-Fructose [periplasm] + Phosphoenolpyruvate [cytosol] => D-Fructose 6-phosphate [cytosol] + Pyruvate [cytosol]
   Genes: k141_24_70

68. D-fructose transport via PEP:Pyr PTS (periplasm)
   D-Fructose [periplasm] + Phosphoenolpyruvate [cytosol] => D-Fructose 1-phosphate [cytosol] + Pyruvate [cytosol]
   Genes: k141_24_70

69. Fumarate transport via proton symport (3 H) (periplasm)
   Fumarate [periplasm] + 3 H+ [periplasm] => Fumarate [cytosol] + 3 H+ [cytosol]
   Genes: k141_23_59

70. Sn-glycerol-3-phosphocholine transport via ABC system (periplasm)
   ATP [cytosol] + Sn-Glycero-3-phosphocholine [periplasm] + H2O [cytosol] => ADP [cytosol] + Sn-Glycero-3-phosphocholine [cytosol] + H+ [cytosol] + Phosphate [cytosol]
   Genes: (k141_2_14 and k141_2_29 and k141_3_30) or (k141_2_29 and k141_2_6 and k141_3_30)

71. Sn-glycerol-3-phosphoethanolamine transport via ABC system (periplasm)
   ATP [cytosol] + Sn-Glycero-3-phosphoethanolamine [periplasm] + H2O [cytosol] => ADP [cytosol] + Sn-Glycero-3-phosphoethanolamine [cytosol] + H+ [cytosol] + Phosphate [cytosol]
   Genes: (k141_2_14 and k141_2_29 and k141_3_30) or (k141_2_29 and k141_2_6 and k141_3_30)

72. Sn-glycerol-3-phosphoglycerol transport via ABC system (periplasm)
   ATP [cytosol] + Glycerophosphoglycerol [periplasm] + H2O [cytosol] => ADP [cytosol] + Glycerophosphoglycerol [cytosol] + H+ [cytosol] + Phosphate [cytosol]
   Genes: (k141_2_14 and k141_2_29 and k141_3_30) or (k141_2_29 and k141_2_6 and k141_3_30)

73. Sn-glycerol-3-phosphoethanolamine transport via ABC system (periplasm)
   ATP [cytosol] + Sn-Glycero-3-phospho-1-inositol [periplasm] + H2O [cytosol] => ADP [cytosol] + Sn-Glycero-3-phospho-1-inositol [cytosol] + H+ [cytosol] + Phosphate [cytosol]
   Genes: (k141_2_14 and k141_2_29 and k141_3_30) or (k141_2_29 and k141_2_6 and k141_3_30)

74. Sn-glycerol-3-phosphoserine transport via ABC system (periplasm)
   ATP [cytosol] + Glycerophosphoserine [periplasm] + H2O [cytosol] => ADP [cytosol] + Glycerophosphoserine [cytosol] + H+ [cytosol] + Phosphate [cytosol]
   Genes: (k141_2_14 and k141_2_29 and k141_3_30) or (k141_2_29 and k141_2_6 and k141_3_30)

75. D-galactose transport via ABC system (periplasm), EC 3.6.3.17
   ATP [cytosol] + D-Galactose [periplasm] + H2O [cytosol] => ADP [cytosol] + D-Galactose [cytosol] + H+ [cytosol] + Phosphate [cytosol]
   Genes: k141_21_65 or (k141_21_65 and k141_55_42) or (k141_55_41 and k141_55_42) or (k141_21_63 and k141_21_65 and k141_21_66) or (k141_21_63 and k141_21_64 and k141_21_65 and k141_21_66)

76. D-galactose transport in via proton symport (periplasm)
   D-Galactose [periplasm] + H+ [periplasm] => D-Galactose [cytosol] + H+ [cytosol]
   Genes: k141_55_105

77. D-glucose transport via ABC system (periplasm), EC 3.6.3.17
   ATP [cytosol] + D-Glucose [periplasm] + H2O [cytosol] => ADP [cytosol] + D-Glucose [cytosol] + H+ [cytosol] + Phosphate [cytosol]
   Genes: k141_21_65 or (k141_21_65 and k141_55_42) or (k141_24_82 and k141_2_29) or (k141_55_41 and k141_55_42)

78. D-glucose transport via PEP:Pyr PTS (periplasm)
   D-Glucose [periplasm] + Phosphoenolpyruvate [cytosol] => D-Glucose 6-phosphate [cytosol] + Pyruvate [cytosol]
   Genes: k141_24_70

79. D-glucose transport in via proton symport (periplasm)
   D-Glucose [periplasm] + H+ [periplasm] => D-Glucose [cytosol] + H+ [cytosol]
   Genes: k141_55_105

80. L-glutamine transport via ABC system (periplasm), EC 3.6.3.21
   ATP [cytosol] + L-Glutamine [periplasm] + H2O [cytosol] => ADP [cytosol] + L-Glutamine [cytosol] + H+ [cytosol] + Phosphate [cytosol]
   Genes: (k141_21_105 and k141_41_34) or (k141_21_51 and k141_42_37) or (k141_21_106 and k141_21_51 and k141_42_37) or (k141_21_106 and k141_41_34 and k141_42_37)

81. Glutarate reversible transport via symport  periplasm
   Glutarate [periplasm] + H+ [periplasm] => Glutarate [cytosol] + H+ [cytosol]
   Genes: k141_21_44

82. L-glutamate transport via ABC system (periplasm), EC 3.6.3.21
   ATP [cytosol] + L-Glutamate [periplasm] + H2O [cytosol] => ADP [cytosol] + L-Glutamate [cytosol] + H+ [cytosol] + Phosphate [cytosol]
   Genes: (k141_21_51 and k141_21_53) or (k141_21_51 and k141_42_36) or (k141_21_106 and k141_21_51 and k141_21_53) or (k141_21_51 and k141_21_53 and k141_42_36)

83. Glyceraldehyde facilitated diffusion (periplasm)
   D-Glyceraldehyde [periplasm] <=> D-Glyceraldehyde [cytosol]
   Genes: k141_24_69

84. Sn-Glycerol 3-phosphate transport via ABC system (periplasm), EC 3.6.3.20
   ATP [cytosol] + Glycerol 3-phosphate [periplasm] + H2O [cytosol] => ADP [cytosol] + Glycerol 3-phosphate [cytosol] + H+ [cytosol] + Phosphate [cytosol]
   Genes: (k141_2_14 and k141_2_29 and k141_3_30) or (k141_2_29 and k141_2_6 and k141_3_30)

85. Glycerol transport via channel (periplasm)
   Glycerol [cytosol] <=> Glycerol [periplasm]
   Genes: k141_24_69 (can also be spontaneous)

86. Guanine transport in via proton symport (periplasm)
   Guanine [periplasm] + H+ [periplasm] => Guanine [cytosol] + H+ [cytosol]
   Genes: k141_28_46 or k141_55_193

87. Guanine transport via diffusion (periplasm)
   Guanine [periplasm] <=> Guanine [cytosol]
   Genes: k141_46_44 or k141_55_193

88. H2O transport via diffusion (periplasm)
   H2O [periplasm] <=> H2O [cytosol]
   Genes: k141_24_69 or k141_33_27 (can also be spontaneous)

89. Mercury  Hg2  transport via diffusion  periplasm to cytoplasm
   Mercury charged 2 [periplasm] => Mercury charged 2 [cytosol]

90. L-histidine transport via ABC system (periplasm), EC 3.6.3.21
   ATP [cytosol] + H2O [cytosol] + L-Histidine [periplasm] => ADP [cytosol] + H+ [cytosol] + L-Histidine [cytosol] + Phosphate [cytosol]
   Genes: k141_42_36 or (k141_41_34 and k141_42_36) or (k141_21_106 and k141_21_51 and k141_21_53) or (k141_21_52 and k141_41_34 and k141_42_36) or (k141_55_11 and k141_55_12 and k141_55_13 and k141_55_14)

91. L-histidine reversible transport via proton symport (periplasm)
   H+ [periplasm] + L-Histidine [periplasm] => H+ [cytosol] + L-Histidine [cytosol]
   Genes: k141_3_65

92. Hypoxanthine transport in via proton symport (periplasm)
   H+ [periplasm] + Hypoxanthine [periplasm] => H+ [cytosol] + Hypoxanthine [cytosol]
   Genes: k141_55_193

93. Hypoxanthine transport (periplasm)
   Hypoxanthine [periplasm] <=> Hypoxanthine [cytosol]
   Genes: k141_55_193

94. Isocitrate transport in via proton symport
   H+ [periplasm] + Isocitrate [periplasm] => H+ [cytosol] + Isocitrate [cytosol]
   Genes: k141_46_60

95. L-lysine transport via ABC system (periplasm), EC 3.6.3.21
   ATP [cytosol] + H2O [cytosol] + L-Lysine [periplasm] => ADP [cytosol] + H+ [cytosol] + L-Lysine [cytosol] + Phosphate [cytosol]
   Genes: k141_42_36 or (k141_21_105 and k141_21_51) or (k141_21_105 and k141_41_34) or (k141_41_34 and k141_42_36) or (k141_41_33 and k141_41_34 and k141_42_36) or (k141_21_105 and k141_21_108 and k141_21_54 and k141_41_34)

96. L-lysine transport in via proton symport (periplasm)
   H+ [periplasm] + L-Lysine [periplasm] => H+ [cytosol] + L-Lysine [cytosol]
   Genes: k141_58_24

97. Maltohexaose transport via ABC system (periplasm)
   ATP [cytosol] + H2O [cytosol] + Maltohexaose [periplasm] => ADP [cytosol] + H+ [cytosol] + Maltohexaose [cytosol] + Phosphate [cytosol]
   Genes: (k141_2_29 and k141_2_6 and k141_55_29) or (k141_2_29 and k141_3_30 and k141_3_75) or (k141_2_29 and k141_3_30 and k141_55_29)

98. Maltose transport via ABC system (periplasm), EC 3.6.3.19
   ATP [cytosol] + H2O [cytosol] + Maltose [periplasm] => ADP [cytosol] + H+ [cytosol] + Maltose [cytosol] + Phosphate [cytosol]
   Genes: (k141_2_29 and k141_2_6 and k141_55_29) or (k141_2_29 and k141_3_30 and k141_3_75) or (k141_2_29 and k141_3_30 and k141_55_29)

99. Maltose transport via PEP:Pyr PTS (periplasm)
   Maltose [periplasm] + Phosphoenolpyruvate [cytosol] => Maltose 6'-phosphate [cytosol] + Pyruvate [cytosol]
   Genes: k141_24_70

100. D-mannose transport via PEP:Pyr PTS (periplasm)
   D-Mannose [periplasm] + Phosphoenolpyruvate [cytosol] => D-Mannose 6-phosphate [cytosol] + Pyruvate [cytosol]
   Genes: k141_24_70

101. Melibiose transport in via symport (periplasm)
   H+ [periplasm] + Melibiose [periplasm] => H+ [cytosol] + Melibiose [cytosol]
   Genes: k141_21_136

102. Methanol reversible transport via diffusion (periplasm)
   Methanol [periplasm] <=> Methanol [cytosol]
   Genes: none (spontaneous)

103. D-methionine transport via ABC system (periplasm)
   ATP [cytosol] + H2O [cytosol] + D-Methionine [periplasm] => ADP [cytosol] + H+ [cytosol] + D-Methionine [cytosol] + Phosphate [cytosol]
   Genes: (k141_1_16 and k141_1_17) or (k141_1_17 and k141_1_18)

104. S-methylmethionine permease (periplasm)
   H+ [periplasm] + S-Methyl-L-methionine [periplasm] => H+ [cytosol] + S-Methyl-L-methionine [cytosol]
   Genes: k141_58_24

105. Nitrate transport via ABC system (periplasm), EC 3.6.3.26
   ATP [cytosol] + H2O [cytosol] + Nitrate [periplasm] => ADP [cytosol] + H+ [cytosol] + Nitrate [cytosol] + Phosphate [cytosol]
   Genes: k141_54_15

106. Ornithine transport via ABC system (periplasm), EC 3.6.3.21
   ATP [cytosol] + H2O [cytosol] + Ornithine [periplasm] => ADP [cytosol] + H+ [cytosol] + Ornithine [cytosol] + Phosphate [cytosol]
   Genes: k141_42_36 or (k141_41_34 and k141_42_36) or (k141_41_33 and k141_41_34 and k141_42_36) or (k141_21_105 and k141_21_108 and k141_21_54 and k141_41_34)